One subsystem of 16bestgem Thalassiosira pseudonana, a genome-scale metabolic model of Thalassiosira pseudonana: 4 reactions and 5 genes.

- UDP-α-D-galactose + an N-acetyl-β-D-glucosaminyl-R -> a type 2 histo-blood group antigen precursor disaccharide + H+ + UDP in the cytosol. GalT, encoded by THAPSDRAFT_37336.
- GDP-β-L-fucose + a type 1 histo-blood group antigen precursor disaccharide -> a Lewis a epitope + GDP + H+ in the cytosol. (Lea)-dependent (alpha-3/4)-fucosyltransferase, encoded by (THAPSDRAFT_5510) or (THAPSDRAFT_269403 and THAPS_25382).
- GDP-β-L-fucose + a Lewis a epitope -> a Lewis b epitope + GDP + H+ in the cytosol. RXN-18264, encoded by THAPSDRAFT_4660.
- GDP-β-L-fucose + a type 1 histo-blood group antigen precursor disaccharide -> an H type 1 histo-blood group antigen + GDP + H+ in the cytosol. RXN-18234, encoded by THAPSDRAFT_4660.

Subsystem: biosynthesis of Lewis epitopes (H. pylori)